A KEGG organism pathway
Organism: Bradyrhizobium sp. SK17 (Prokaryotes > Bacteria > Alphaproteobacteria > Bradyrhizobium)
Derived from the reference map by orthology, which does not show that the pathway is active here.

Reaction sequence 1:
1) Acetyl-CoA + Oxaloacetate <=> Citrate. Citrate + CoA <=> Acetyl-CoA + H2O + Oxaloacetate (R00351, EC 2.3.3.1). Catalysed by citrate synthase: CWS35_04135, CWS35_04140, gltA (CWS35_25815).
2) Citrate <=> cis-Aconitate. Citrate <=> cis-Aconitate + H2O (R01325, EC 4.2.1.3). Catalysed by aconitate hydratase: acnA (CWS35_07110).
3) cis-Aconitate <=> Isocitrate. Isocitrate <=> cis-Aconitate + H2O (R01900, EC 4.2.1.3). Catalysed by aconitate hydratase: acnA.
4) Isocitrate => Glyoxylate. Isocitrate <=> Succinate + Glyoxylate (R00479, EC 4.1.3.1). Catalysed by isocitrate/methylisocitrate lyase: CWS35_14815.
5) Acetyl-CoA + Glyoxylate <=> (S)-Malate. (S)-Malate + CoA <=> Acetyl-CoA + H2O + Glyoxylate (R00472, EC 2.3.3.9). Catalysed by malate synthase: CWS35_01975.
6) (S)-Malate <=> Oxaloacetate. (S)-Malate + NAD+ <=> Oxaloacetate + NADH + H+ (R00342, EC 1.1.1.37). Catalysed by malate dehydrogenase: mdh (CWS35_07155).

Reaction sequence 2:
1) Propanoyl-CoA => (S)-Methylmalonyl-CoA. ATP + Propanoyl-CoA + HCO3- <=> ADP + Orthophosphate + (S)-Methylmalonyl-CoA (R01859, EC 6.4.1.3). Catalysed by propionyl-CoA carboxylase alpha subunit: CWS35_21190; propionyl-CoA carboxylase beta subunit: CWS35_20865.
2) (S)-Methylmalonyl-CoA => (R)-Methylmalonyl-CoA. (R)-Methylmalonyl-CoA <=> (S)-Methylmalonyl-CoA (R02765, EC 5.1.99.1). Catalysed by methylmalonyl-CoA/ethylmalonyl-CoA epimerase: mce (CWS35_26005).
3) (R)-Methylmalonyl-CoA <=> Succinyl-CoA (R00833, EC 5.4.99.2). Catalysed by methylmalonyl-CoA mutase: CWS35_18530, CWS35_18540.

Reaction sequence 3 (genes listed for only part of it):
1) D-Ribulose 1,5-bisphosphate => 2-Phosphoglycolate + 3-Phospho-D-glycerate. D-Ribulose 1,5-bisphosphate + Oxygen <=> 3-Phospho-D-glycerate + 2-Phosphoglycolate (R03140, EC 4.1.1.39). Catalysed by ribulose-bisphosphate carboxylase large chain: rbcL (CWS35_19475); ribulose-bisphosphate carboxylase small chain: CWS35_19480.
2) 2-Phosphoglycolate => Glycolate. 2-Phosphoglycolate + H2O <=> Glycolate + Orthophosphate (R01334, EC 3.1.3.18). Catalysed by phosphoglycolate phosphatase: CWS35_28495, CWS35_34010.
3) Glycolate + Oxygen <=> Glyoxylate + Hydrogen peroxide (R00475, EC 1.1.3.15). Catalysed by glycolate dehydrogenase FAD-linked subunit: CWS35_00385; glycolate dehydrogenase FAD-binding subunit: CWS35_00360; glycolate dehydrogenase iron-sulfur subunit: CWS35_00355.
4) Hydrogen peroxide => Oxygen. 2 Hydrogen peroxide <=> Oxygen + 2 H2O (R00009, EC 1.11.1.6). Catalysed by catalase: CWS35_07860.
5) From the product of step 3: Glyoxylate + L-Glutamate => 2-Oxoglutarate + Glycine. Glycine + 2-Oxoglutarate <=> Glyoxylate + L-Glutamate (R00372, EC 2.6.1.44, 2.6.1.-). Catalysed by alanine-glyoxylate transaminase / serine-glyoxylate transaminase / serine-pyruvate transaminase: CWS35_07605, CWS35_31955, CWS35_31965; 2-aminoadipate transaminase: CWS35_15305.
  Alternative to step 5: Glyoxylate => Glycine. L-Alanine + Glyoxylate <=> Pyruvate + Glycine (R00369, EC 2.6.1.44, 2.6.1.-). Catalysed by alanine-glyoxylate transaminase / serine-glyoxylate transaminase / serine-pyruvate transaminase: CWS35_07605, CWS35_31955, CWS35_31965; 2-aminoadipate transaminase: CWS35_15305.
6) Glycine => L-Serine. 5,10-Methylenetetrahydrofolate + Glycine + H2O <=> Tetrahydrofolate + L-Serine (R00945, EC 2.1.2.1). Catalysed by glycine hydroxymethyltransferase: glyA (CWS35_26645).
7) L-Serine + Glyoxylate <=> Hydroxypyruvate + Glycine (R00588, EC 2.6.1.45). Catalysed by alanine-glyoxylate transaminase / serine-glyoxylate transaminase / serine-pyruvate transaminase: CWS35_07605, CWS35_31955, CWS35_31965.
8) Hydroxypyruvate => D-Glycerate. D-Glycerate + NAD+ <=> Hydroxypyruvate + NADH + H+ (R01388, EC 1.1.1.26, 1.1.1.81). Catalysed by glyoxylate reductase: CWS35_05470; glyoxylate/hydroxypyruvate reductase: CWS35_11415. Alternatively: D-Glycerate + NADP+ <=> Hydroxypyruvate + NADPH + H+ (R01392, EC 1.1.1.79, 1.1.1.81). Catalysed by glyoxylate/hydroxypyruvate reductase: CWS35_11415.
9) D-Glycerate => 3-Phospho-D-glycerate. Reaction R01514. No gene is listed for this step.
10) From the product of step 7: Glycine => Ammonia. Glycine + Tetrahydrofolate + NAD+ <=> 5,10-Methylenetetrahydrofolate + Ammonia + CO2 + NADH + H+ (R01221, EC 1.4.1.27). Catalysed by glycine cleavage system P protein (glycine dehydrogenase): CWS35_30800; dihydrolipoyl dehydrogenase: CWS35_07190, lpdA (CWS35_25555); glycine cleavage system T protein (aminomethyltransferase): gcvT (CWS35_30790); glycine cleavage system H protein: gcvH (CWS35_30795).

Further reactions:
  Acetyl-CoA => Acetoacetyl-CoA. 2 Acetyl-CoA <=> CoA + Acetoacetyl-CoA (R00238, EC 2.3.1.9). Catalysed by acetyl-CoA C-acetyltransferase: CWS35_02525, CWS35_04440, CWS35_14010, CWS35_17910, CWS35_20945, CWS35_27810, CWS35_27895, CWS35_32885.
  Acetoacetyl-CoA => (R)-3-Hydroxybutanoyl-CoA. (R)-3-Hydroxybutanoyl-CoA + NADP+ <=> Acetoacetyl-CoA + NADPH + H+ (R01977, EC 1.1.1.36). Catalysed by acetoacetyl-CoA reductase: CWS35_04435.
  (2S)-Ethylmalonyl-CoA <=> (2R)-Ethylmalonyl-CoA (R09979, EC 5.1.99.1). Catalysed by methylmalonyl-CoA/ethylmalonyl-CoA epimerase: mce.
  Oxalate => Formate. Oxalate <=> Formate + CO2 (R00522, EC 4.1.1.2). Catalysed by oxalate decarboxylase: CWS35_28055, CWS35_36435.
  Formate <=> CO2. Formate + NAD+ <=> H+ + CO2 + NADH (R00519, EC 1.17.1.9). Catalysed by formate dehydrogenase major subunit: CWS35_19090, CWS35_21370; formate dehydrogenase iron-sulfur subunit: CWS35_19095; formate dehydrogenase subunit delta: CWS35_19080; formate dehydrogenase subunit gamma: CWS35_19100; formate dehydrogenase beta subunit: CWS35_21365.
  Oxalyl-CoA => Formyl-CoA. Oxalyl-CoA <=> Formyl-CoA + CO2 (R01908, EC 4.1.1.8). Catalysed by oxalyl-CoA decarboxylase: oxc (CWS35_19215).
  Formyl-CoA => Oxalyl-CoA + Formate. Formyl-CoA + Oxalate <=> Formate + Oxalyl-CoA (R07290, EC 2.8.3.16). Catalysed by formyl-CoA transferase: frc (CWS35_19210).
  Glycolate <=> Glyoxylate. Glycolate + NADP+ <=> Glyoxylate + NADPH + H+ (R00465, EC 1.1.1.79). Catalysed by glyoxylate/hydroxypyruvate reductase: CWS35_11415.
  Glycolate => Glyoxylate. Glycolate + Acceptor <=> Glyoxylate + Reduced acceptor (R00476, EC 1.1.99.14). Catalysed by glycolate dehydrogenase FAD-linked subunit: CWS35_00385; glycolate dehydrogenase FAD-binding subunit: CWS35_00360; glycolate dehydrogenase iron-sulfur subunit: CWS35_00355.
  Glycolate <=> Glyoxylate. Glycolate + NAD+ <=> Glyoxylate + NADH + H+ (R00717, EC 1.1.1.26). Catalysed by glyoxylate reductase: CWS35_05470.
  L-Glutamate => L-Glutamine. ATP + L-Glutamate + Ammonia <=> ADP + Orthophosphate + L-Glutamine (R00253, EC 6.3.1.2). Catalysed by glutamine synthetase: CWS35_10135, CWS35_22640, glnA (CWS35_26315).
  D-Glycerate => 2-Phospho-D-glycerate. D-Glycerate + ATP <=> 2-Phospho-D-glycerate + ADP (R08572, EC 2.7.1.165). Catalysed by glycerate 2-kinase: CWS35_02935.
  Acetate => Acetyl-CoA. ATP + Acetate + CoA <=> AMP + Diphosphate + Acetyl-CoA (R00235, EC 6.2.1.1). Catalysed by acetyl-CoA synthetase: acs (CWS35_06545), CWS35_27695, CWS35_29005, CWS35_36770.
  4-Hydroxy-2-oxoglutarate <=> Pyruvate + Glyoxylate (R00470, EC 4.1.3.42). Catalysed by 2-dehydro-3-deoxyphosphogluconate aldolase / (4S)-4-hydroxy-2-oxoglutarate aldolase: CWS35_27900.
  N-Formylderivatives => Formate. Formamide + H2O <=> Formate + Ammonia (R00524, EC 3.5.1.49). Catalysed by formamidase: CWS35_19710; formamidase: amiF (CWS35_16660).
  N-Formylderivatives => Formate. 10-Formyltetrahydrofolate + H2O <=> Formate + Tetrahydrofolate (R00944, EC 3.5.1.10). Catalysed by formyltetrahydrofolate deformylase: purU (CWS35_31680).
  meso-Tartaric acid <=> 2-Hydroxy-3-oxosuccinate. meso-Tartaric acid + NAD+ <=> 2-Hydroxy-3-oxosuccinate + NADH + H+ (R02545, EC 1.1.1.93). Catalysed by tartrate dehydrogenase/decarboxylase / D-malate dehydrogenase: CWS35_11540, CWS35_17815.
  (R,R)-Tartaric acid <=> 2-Hydroxy-3-oxosuccinate. (R,R)-Tartaric acid + NAD+ <=> 2-Hydroxy-3-oxosuccinate + NADH + H+ (R06180, EC 1.1.1.93). Catalysed by tartrate dehydrogenase/decarboxylase / D-malate dehydrogenase: CWS35_11540, CWS35_17815.

The pathway described above: Glyoxylate and dicarboxylate metabolism - Bradyrhizobium sp. SK17
KEGG pathway brk00630
Class: Metabolism > Carbohydrate metabolism

Modules complete in this genome:
  Glyoxylate cycle (M00012)
  Propanoyl-CoA metabolism, propanoyl-CoA => succinyl-CoA (M00741)
  Glycine cleavage system (M00621)
